Peptidoglycan biosynthesis - Staphylococcus aureus M1 (MRSA)
KEGG pathway saum00550
Organism: Staphylococcus aureus M1 (MRSA) (Prokaryotes > Bacteria > Bacilli > Staphylococcus)
Genes are placed on KEGG's reference pathway by orthology. The organism may not use every step.
Class: Metabolism > Glycan biosynthesis and metabolism

Reactions
- UDP-N-acetyl-alpha-D-glucosamine => UDP-N-acetyl-3-(1-carboxyvinyl)-D-glucosamine. Phosphoenolpyruvate + UDP-N-acetyl-alpha-D-glucosamine <=> UDP-N-acetyl-3-(1-carboxyvinyl)-D-glucosamine + Orthophosphate (R00660, EC 2.5.1.7). Catalysed by UDP-N-acetylglucosamine 1-carboxyvinyltransferase: BN843_21370, BN843_21610.
- UDP-N-acetyl-3-(1-carboxyvinyl)-D-glucosamine => UDP-N-acetylmuramate. UDP-N-acetylmuramate + NAD+ <=> UDP-N-acetyl-3-(1-carboxyvinyl)-D-glucosamine + NADH + H+ (R03191, EC 1.3.1.98). Catalysed by UDP-N-acetylmuramate dehydrogenase: BN843_7380.
- UDP-N-acetylmuramate => UDP-N-acetylmuramoyl-L-alanine. ATP + UDP-N-acetylmuramate + L-Alanine <=> ADP + Orthophosphate + UDP-N-acetylmuramoyl-L-alanine (R03193, EC 6.3.2.8). Catalysed by UDP-N-acetylmuramate--alanine ligase: BN843_17430.
- UDP-N-acetylmuramoyl-L-alanine => UDP-N-acetylmuramoyl-L-alanyl-D-glutamate. ATP + UDP-N-acetylmuramoyl-L-alanine + D-Glutamate <=> ADP + Orthophosphate + UDP-N-acetylmuramoyl-L-alanyl-D-glutamate (R02783, EC 6.3.2.9). Catalysed by UDP-N-acetylmuramoylalanine--D-glutamate ligase: BN843_10900.
- UDP-N-acetylmuramoyl-L-alanyl-D-glutamate => UDP-N-acetylmuramoyl-L-alanyl-gamma-D-glutamyl-L-lysine. ATP + UDP-N-acetylmuramoyl-L-alanyl-D-glutamate + L-Lysine <=> ADP + Orthophosphate + UDP-N-acetylmuramoyl-L-alanyl-gamma-D-glutamyl-L-lysine (R02786, EC 6.3.2.7). Catalysed by UDP-N-acetylmuramoyl-L-alanyl-D-glutamate-L-lysine ligase: BN843_9230.
- UDP-N-acetylmuramoyl-L-alanyl-gamma-D-glutamyl-L-lysine + D-Alanyl-D-alanine => UDPMurNAc(oyl-L-Ala-D-gamma-Glu-L-Lys-D-Ala-D-Ala). ATP + UDP-N-acetylmuramoyl-L-alanyl-gamma-D-glutamyl-L-lysine + D-Alanyl-D-alanine <=> ADP + Orthophosphate + UDPMurNAc(oyl-L-Ala-D-gamma-Glu-L-Lys-D-Ala-D-Ala) (R04573, EC 6.3.2.10). Catalysed by UDP-N-acetylmuramoyl-tripeptide--D-alanyl-D-alanine ligase: BN843_21190.
- UDPMurNAc(oyl-L-Ala-D-gamma-Glu-L-Lys-D-Ala-D-Ala) + di-trans,poly-cis-Undecaprenyl phosphate => MurAc(oyl-L-Ala-D-gamma-Glu-L-Lys-D-Ala-D-Ala)-diphospho-undecaprenol. UDPMurNAc(oyl-L-Ala-D-gamma-Glu-L-Lys-D-Ala-D-Ala) + di-trans,poly-cis-Undecaprenyl phosphate <=> UMP + MurAc(oyl-L-Ala-D-gamma-Glu-L-Lys-D-Ala-D-Ala)-diphospho-undecaprenol (R05629, EC 2.7.8.13). Catalysed by phospho-N-acetylmuramoyl-pentapeptide-transferase: BN843_10890.
- MurAc(oyl-L-Ala-D-gamma-Glu-L-Lys-D-Ala-D-Ala)-diphospho-undecaprenol => Undecaprenyl-diphospho-N-acetylmuramoyl-(N-acetylglucosamine)-L-alanyl-gamma-D-glutamyl-L-lysyl-D-alanyl-D-alanine. MurAc(oyl-L-Ala-D-gamma-Glu-L-Lys-D-Ala-D-Ala)-diphospho-undecaprenol + UDP-N-acetyl-alpha-D-glucosamine <=> Undecaprenyl-diphospho-N-acetylmuramoyl-(N-acetylglucosamine)-L-alanyl-gamma-D-glutamyl-L-lysyl-D-alanyl-D-alanine + UDP (R05662, EC 2.4.1.227). Catalysed by UDP-N-acetylglucosamine--N-acetylmuramyl-(pentapeptide) pyrophosphoryl-undecaprenol N-acetylglucosamine transferase: BN843_13350.
- Undecaprenyl-diphospho-N-acetylmuramoyl-(N-acetylglucosamine)-L-alanyl-gamma-D-glutamyl-L-lysyl-D-alanyl-D-alanine => Undecaprenyl-diphospho-N-acetylmuramoyl-(N-acetylglucosamine)-L-alanyl-D-isoglutaminyl-L-lysyl-D-alanyl-D-alanine. ATP + Undecaprenyl-diphospho-N-acetylmuramoyl-(N-acetylglucosamine)-L-alanyl-gamma-D-glutamyl-L-lysyl-D-alanyl-D-alanine + Ammonia <=> ADP + Orthophosphate + Undecaprenyl-diphospho-N-acetylmuramoyl-(N-acetylglucosamine)-L-alanyl-D-isoglutaminyl-L-lysyl-D-alanyl-D-alanine (R05030, EC 6.3.5.13). Catalysed by lipid II isoglutaminyl synthase (glutamine-hydrolysing): BN843_19280; lipid II isoglutaminyl synthase (glutamine-hydrolysing): BN843_19290.
- Undecaprenyl-diphospho-N-acetylmuramoyl-(N-acetylglucosamine)-L-alanyl-D-isoglutaminyl-L-lysyl-D-alanyl-D-alanine => Undecaprenyl-diphospho-N-acetylmuramoyl-(N-acetylglucosamine)-L-alanyl-D-isoglutaminyl-L-lysyl-(glycyl)-D-alanyl-D-alanine. Glycyl-tRNA(Gly) + Undecaprenyl-diphospho-N-acetylmuramoyl-(N-acetylglucosamine)-L-alanyl-D-isoglutaminyl-L-lysyl-D-alanyl-D-alanine <=> tRNA(Gly) + Undecaprenyl-diphospho-N-acetylmuramoyl-(N-acetylglucosamine)-L-alanyl-D-isoglutaminyl-L-lysyl-(glycyl)-D-alanyl-D-alanine (R08776, EC 2.3.2.16). Catalysed by peptidoglycan pentaglycine glycine transferase (the first glycine): BN843_23000.
- Undecaprenyl-diphospho-N-acetylmuramoyl-(N-acetylglucosamine)-L-alanyl-D-isoglutaminyl-L-lysyl-(glycyl)-D-alanyl-D-alanine => Undecaprenyl-diphospho-N-acetylmuramoyl-(N-acetylglucosamine)-L-alanyl-D-isoglutaminyl-L-lysyl-(glycyl)3-D-alanyl-D-alanine. 2 Glycyl-tRNA(Gly) + Undecaprenyl-diphospho-N-acetylmuramoyl-(N-acetylglucosamine)-L-alanyl-D-isoglutaminyl-L-lysyl-(glycyl)-D-alanyl-D-alanine <=> 2 tRNA(Gly) + Undecaprenyl-diphospho-N-acetylmuramoyl-(N-acetylglucosamine)-L-alanyl-D-isoglutaminyl-L-lysyl-(glycyl)3-D-alanyl-D-alanine (R08777, EC 2.3.2.17). Catalysed by peptidoglycan pentaglycine glycine transferase (the second and third glycine): BN843_12880.
- Undecaprenyl-diphospho-N-acetylmuramoyl-(N-acetylglucosamine)-L-alanyl-D-isoglutaminyl-L-lysyl-(glycyl)3-D-alanyl-D-alanine => Undecaprenyl-diphospho-N-acetylmuramoyl-(N-acetylglucosamine)-L-alanyl-D-isoglutaminyl-L-lysyl-(glycyl)5-D-alanyl-D-alanine. 2 Glycyl-tRNA(Gly) + Undecaprenyl-diphospho-N-acetylmuramoyl-(N-acetylglucosamine)-L-alanyl-D-isoglutaminyl-L-lysyl-(glycyl)3-D-alanyl-D-alanine <=> 2 tRNA(Gly) + Undecaprenyl-diphospho-N-acetylmuramoyl-(N-acetylglucosamine)-L-alanyl-D-isoglutaminyl-L-lysyl-(glycyl)5-D-alanyl-D-alanine (R08778, EC 2.3.2.18). Catalysed by peptidoglycan pentaglycine glycine transferase (the fourth and fifth glycine): BN843_12890.
- UDP-N-acetylmuramoyl-L-alanyl-gamma-D-glutamyl-meso-2,6-diaminopimelate + D-Alanyl-D-alanine => UDP-N-acetylmuramoyl-L-alanyl-D-glutamyl-6-carboxy-L-lysyl-D-alanyl-D-alanine. ATP + UDP-N-acetylmuramoyl-L-alanyl-gamma-D-glutamyl-meso-2,6-diaminopimelate + D-Alanyl-D-alanine <=> ADP + Orthophosphate + UDP-N-acetylmuramoyl-L-alanyl-D-glutamyl-6-carboxy-L-lysyl-D-alanyl-D-alanine (R04617, EC 6.3.2.10). Catalysed by UDP-N-acetylmuramoyl-tripeptide--D-alanyl-D-alanine ligase: BN843_21190.
- UDP-N-acetylmuramoyl-L-alanyl-D-glutamyl-6-carboxy-L-lysyl-D-alanyl-D-alanine + di-trans,poly-cis-Undecaprenyl phosphate => Undecaprenyl-diphospho-N-acetylmuramoyl-L-alanyl-D-glutamyl-meso-2,6-diaminopimeloyl-D-alanyl-D-alanine. UDP-N-acetylmuramoyl-L-alanyl-D-glutamyl-6-carboxy-L-lysyl-D-alanyl-D-alanine + di-trans,poly-cis-Undecaprenyl phosphate <=> UMP + Undecaprenyl-diphospho-N-acetylmuramoyl-L-alanyl-D-glutamyl-meso-2,6-diaminopimeloyl-D-alanyl-D-alanine (R05630, EC 2.7.8.13). Catalysed by phospho-N-acetylmuramoyl-pentapeptide-transferase: BN843_10890.
- Undecaprenyl-diphospho-N-acetylmuramoyl-L-alanyl-D-glutamyl-meso-2,6-diaminopimeloyl-D-alanyl-D-alanine => Undecaprenyl-diphospho-N-acetylmuramoyl-(N-acetylglucosamine)-L-alanyl-D-glutamyl-meso-2,6-diaminopimeloyl-D-alanyl-D-alanine. Undecaprenyl-diphospho-N-acetylmuramoyl-L-alanyl-D-glutamyl-meso-2,6-diaminopimeloyl-D-alanyl-D-alanine + UDP-N-acetyl-alpha-D-glucosamine <=> Undecaprenyl-diphospho-N-acetylmuramoyl-(N-acetylglucosamine)-L-alanyl-D-glutamyl-meso-2,6-diaminopimeloyl-D-alanyl-D-alanine + UDP (R05032, EC 2.4.1.227). Catalysed by UDP-N-acetylglucosamine--N-acetylmuramyl-(pentapeptide) pyrophosphoryl-undecaprenol N-acetylglucosamine transferase: BN843_13350.
- UDP-N-acetyl-3-(1-carboxyvinyl)-D-glucosamine => UDP-N-acetylmuramate. UDP-N-acetylmuramate + NADP+ <=> UDP-N-acetyl-3-(1-carboxyvinyl)-D-glucosamine + NADPH + H+ (R03192, EC 1.3.1.98). Catalysed by UDP-N-acetylmuramate dehydrogenase: BN843_7380.
- di-trans,poly-cis-Undecaprenol => di-trans,poly-cis-Undecaprenyl phosphate. ATP + di-trans,poly-cis-Undecaprenol <=> ADP + di-trans,poly-cis-Undecaprenyl phosphate (R05626, EC 2.7.1.66). Catalysed by undecaprenol kinase: BN843_15730.
- trans,trans-Farnesyl diphosphate => di-trans,poly-cis-Undecaprenyl diphosphate. trans,trans-Farnesyl diphosphate + 8 Isopentenyl diphosphate <=> di-trans,poly-cis-Undecaprenyl diphosphate + 8 Diphosphate (R06447, EC 2.5.1.31). Catalysed by undecaprenyl diphosphate synthase: BN843_11680.
- di-trans,poly-cis-Undecaprenyl diphosphate => di-trans,poly-cis-Undecaprenyl phosphate. di-trans,poly-cis-Undecaprenyl diphosphate + H2O <=> di-trans,poly-cis-Undecaprenyl phosphate + Orthophosphate (R05627, EC 3.6.1.27). Catalysed by undecaprenyl-diphosphatase: BN843_6850.

Other genes on the map
- BN843_21200: D-alanine--D-alanine ligase
- BN843_13850: Multimodular transpeptidase-transglycosylase / Penicillin-binding protein 1A/1B (PBP1) [K05366; EC 2.4.99.28, 3.4.16.4]
- BN843_10180: Cell division protein FtsW [K03588; EC 2.4.99.28]
- BN843_21210: Cell division protein FtsW [K05837; EC 2.4.99.28]
- BN843_6440: D-alanyl-D-alanine carboxypeptidase / Penicillin binding protein PBP4 [K07258; EC 3.4.16.4]
- BN843_17330: Multimodular transpeptidase-transglycosylase [K12551; EC 2.4.99.28]
- BN843_19110: Monofunctional biosynthetic peptidoglycan transglycosylase [K04478; EC 2.4.99.28]
- BN843_10880: Cell division protein FtsI [Peptidoglycan synthetase] [K12552; EC 3.4.-.-]
- BN843_15560: Cell division protein FtsI [Peptidoglycan synthetase] / Transpeptidase, Penicillin binding protein transpeptidase domain [K12553; EC 3.4.-.-]
- BN843_630: Penicillin-binding protein PBP2a, methicillin resistance determinant MecA, transpeptidase [K02545; EC 3.4.16.4]
